One subsystem of AGORA2 Staphylococcus aureus M0900, a genome-scale metabolic model of Staphylococcus aureus M0900, version 2.01: 19 reactions and 20 genes.

- 5 Methyltetrahydropteroyltri L glutamate + S-Adenosyl-L-homocysteine + proton <-> S-Adenosyl-L-methionine + Tetrahydropteroyltri L glutamate in the cytosol. Methyltransferase (EC 2.1.1.-), encoded by B469_RS05540. MetaNetX MNXR29256.
- S-Adenosyl-L-homocysteine + Water <-> Adenine + S-Ribosyl-L-homocysteine in the cytosol. S-adenosylhomocysteine nucleosidase reversible (EC 3.2.2.9), encoded by B469_RS11970 and B469_RS11970. MetaNetX MNXR579.
- S-Ribosyl-L-homocysteine -> 4,5-dihydroxy-2,3-pentanedione + L-homocysteine in the cytosol. S-ribosylhomocysteine cleavage enzyme (EC 4.4.1.21), encoded by B469_RS14700. MetaNetX MNXR4623.
- L-homocysteine + L-serine -> L-cystathionine + Water in the cytosol. Cystathionine Beta-Synthase (EC 4.2.1.22), encoded by 1213733.3.353_8.peg or 1213733.3.410_5.peg. Rhea 10115; KEGG R01290; MetaNetX MNXR97019.
- L-cystathionine + Water -> 2-Oxobutanoate + L-cysteine + Ammonium in the cytosol. Cystathionine G-Lyase (EC 4.4.1.1), encoded by B469_RS05915. Rhea 14008; KEGG R01001; MetaNetX MNXR97012.
- Water + O-Succinyl-L-homoserine <-> 2-Oxobutanoate + proton + Ammonium + Succinate in the cytosol. O-succinylhomoserine lyase (elimination), reversible (EC 4.2.99.9), encoded by B469_RS05555. MetaNetX MNXR84197.
- L-cysteine + O-Succinyl-L-homoserine <-> L-cystathionine + proton + Succinate in the cytosol. O-succinylhomoserine lyase reversible (EC 4.2.99.9), encoded by B469_RS05555. MetaNetX MNXR15065.
- L-cystathionine + Water -> L-homocysteine + Ammonium + Pyruvate in the cytosol. cystathionine b-lyase (EC 4.4.1.8), encoded by B469_RS05550. MetaNetX MNXR93712.
- 5-Methyltetrahydrofolate + L-homocysteine -> proton + L-methionine + 5,6,7,8-Tetrahydrofolate in the cytosol. Methionine Synthase (EC 2.1.1.13), no gene assigned. Rhea 11175; KEGG R00946; MetaNetX MNXR101481.
- ATP + Water + L-methionine -> S-Adenosyl-L-methionine + hydrogenphosphate + Diphosphate in the cytosol. Methionine Adenosyltransferase (EC 2.5.1.6), encoded by B469_RS12905. Rhea 21083; KEGG R00177; MetaNetX MNXR101407.
- L-Methionine Sulfoxide + Reduced thioredoxin <-> Water + L-methionine + Oxidized thioredoxin in the cytosol. L-methionine-S-oxide reductase, reversible (EC 1.8.4.13, 1.8.4.14), encoded by B469_RS17285 or B469_RS10875. MetaNetX MNXR83306.
- O-Acetyl-L-serine + Reduced thioredoxin + thiosulfate(2-) <-> Acetate + L-cysteine + proton + Sulfite + Oxidized thioredoxin in the cytosol. cysteine synthase (Thiosulfate) (EC 2.5.1.47), encoded by B469_RS06195 or B469_RS04365. MetaNetX MNXR82091.
- L-cysteine + Water -> Hydrogen sulfide + Ammonium + Pyruvate in the cytosol. Cysteine Desulfhydrase (EC 4.4.1.1), encoded by B469_RS05915 or B469_RS05550. MetaNetX MNXR82085.
- O-Acetyl-L-serine + Hydrogen sulfide -> Acetate + L-cysteine + proton in the cytosol. cysteine synthase (EC 2.5.1.47), encoded by 1213733.3.353_8.peg or 1213733.3.410_5.peg. MetaNetX MNXR30965.
- O-Acetyl-L-homoserine + L-cysteine -> Acetate + L-cystathionine + proton in the cytosol. O-Acetyl-L-homoserine succinate-lyase (adding cysteine) (EC 2.5.1.48), encoded by 1213733.3.279.peg. MetaNetX MNXR79604.
- 5 Methyltetrahydropteroyltri L glutamate + L-homocysteine -> L-methionine + Tetrahydropteroyltri L glutamate in the cytosol. 5 methyltetrahydropteroyltriglutamate homocysteine S methyltransferase (EC 2.1.1.14), encoded by 1213733.3.276_18.peg. MetaNetX MNXR7613.
- Acetyl-CoA + L-homoserine <-> O-Acetyl-L-homoserine + Coenzyme A in the cytosol. homoserine O-trans-acetylase (EC 2.3.1.31), encoded by 1213733.3.2661.peg. MetaNetX MNXR3046.
- Acetyl-CoA + L-serine -> O-Acetyl-L-serine + Coenzyme A in the cytosol. Serine acetyltransferase (EC 2.3.1.30), encoded by 1213733.3.1309_3.peg or 1213733.3.426_1.peg. MetaNetX MNXR4808.
- L-serine -> Ammonium + Pyruvate in the cytosol. L-Serine Ammonia-Lyase Ec:4.3.1.17, encoded by B469_RS16640 and B469_RS16635. MetaNetX MNXR84190.

Genes: B469_RS05540, B469_RS11970, B469_RS05915, B469_RS05550, 1213733.3.353_8.peg, 1213733.3.410_5.peg, B469_RS06195, B469_RS04365, 1213733.3.2661.peg, B469_RS12905, 1213733.3.279.peg, B469_RS17285, B469_RS10875, 1213733.3.276_18.peg, B469_RS14700, 1213733.3.1309_3.peg, 1213733.3.426_1.peg, B469_RS05555, B469_RS16640, B469_RS16635

Subsystem: Methionine and cysteine metabolism